Propanoate metabolism in Peptococcaceae bacterium CEB3
Subsystem of 999898.0 (lanl/friendlyNets), a genome-scale metabolic model of Peptococcaceae bacterium CEB3. It holds 5 reactions and 15 genes.
The model file names no subsystems; reactions are grouped by the subsystem or pathway that their identifiers have in BiGG, VMH, KEGG or MetaCyc, so a group may be only a fragment of its pathway.

1. (S)-methylmalonyl-CoA carboxy-lyase (propanoyl-CoA-forming), EC 4.1.1.41, 4.1.1.94, 7.2.4.3
   H+ + D-methylmalonyl-CoA -> CO2 + Propionyl-CoA  (cytosol)
   Genes: WP_047831717.1

2. glycerone-phosphate phosphate-lyase (methylglyoxal-forming), EC 4.2.3.3
   Glycerone-phosphate -> 2-Oxopropanal + Phosphate  (cytosol)
   Genes: WP_047829370.1

3. Propionyladenylate:CoA propionyltransferase, EC 6.2.1.1, 6.2.1.17
   Propionyladenylate + CoA -> AMP + H+ + Propionyl-CoA  (cytosol)
   Genes: WP_047830408.1 or WP_047830407.1 or WP_047829280.1

4. Propane-1,3-diol:NAD+ 1-oxidoreductase, EC 1.1.1.1, 1.1.1.202
   Propanal + NADH + H+ <-> Optal + NAD  (cytosol)
   Genes: WP_053060749.1 or WP_047830005.1 or WP_047830106.1 or WP_047829465.1

5. 2-oxobutanoate:ferredoxin 2-oxidoreductase (CoA-propanoylating), EC 1.2.7.1, 1.2.7.2
   CoA + 2-Oxobutyrate + 2 Oxidizedferredoxin -> CO2 + H+ + Propionyl-CoA + 2 Reducedferredoxin  (cytosol)
   Genes: WP_047828760.1 or WP_047828759.1 or WP_047829489.1 or WP_047828761.1 or WP_047828759.1 or WP_047828762.1 or WP_047829488.1